Flavonoid, isoflavonoid, and polyphenol metabolism in Campylobacter jejuni subsp doylei 269 97
Subsystem of AGORA2 Campylobacter jejuni subsp doylei 269 97, a genome-scale metabolic model of Campylobacter jejuni subsp doylei 269 97, version 2.01. It holds 15 reactions and 9 genes.

reaction | equation | compartment | EC | gene rule | PMID
Gamma-Coniceine reductase | gamma-Coniceine + NADPH <-> Coniine + NADP+ | cytosol | - | WP_011990827.1 | -
hydroxycinnamoyl-CoA:anthocyanidin 3,5-diglucoside 5-O-glucoside-6-O-hydroxycinnamoyltransferase | Caffeoyl-CoA + Pelargonidin 3,5-di-beta-D-glucoside <-> CoA + H+ + Pelargonidin 3-glucoside 5-caffeoylglucoside | cytosol | - | JJD26997_RS05540 | -
hydroxycinnamoyl-CoA:anthocyanidin 3,5-diglucoside 5-O-glucoside-6-O-hydroxycinnamoyltransferase | Caffeoyl-CoA + Delphinidin 3,5-diglucoside <-> CoA + Delphinidin 3-glucoside 5-caffoyl-glucoside + H+ | cytosol | - | JJD26997_RS05540 | -
hydroxycinnamoyl-CoA:anthocyanidin 3,5-diglucoside 5-O-glucoside-6-O-hydroxycinnamoyltransferase | 4-coumaroyl-CoA(4-) + Pelargonidin 3,5-di-beta-D-glucoside <-> Pelargonidin 3-O-beta-D-glucoside 5-O-(6-coumaroyl-beta-D-glucoside) + CoA | cytosol | - | JJD26997_RS05540 | -
hydroxycinnamoyl-CoA:anthocyanidin 3,5-diglucoside 5-O-glucoside-6-O-hydroxycinnamoyltransferase | 4-coumaroyl-CoA(4-) + Delphinidin 3,5-diglucoside <-> Delphinidin 3-O-beta-D-glucoside 5-O-(6-coumaroyl-beta-D-glucoside) + CoA | cytosol | - | JJD26997_RS05540 | -
hydroxycinnamoyl-CoA:anthocyanidin 3,5-diglucoside 5-O-glucoside-6-O-hydroxycinnamoyltransferase | Caffeoyl-CoA + Cyanin <-> Cyanidin 3-glucoside 5-caffeoylglucoside + CoA + H+ | cytosol | - | JJD26997_RS05540 | -
hydroxycinnamoyl-CoA:anthocyanidin 3,5-diglucoside 5-O-glucoside-6-O-hydroxycinnamoyltransferase | 4-coumaroyl-CoA(4-) + Cyanin <-> Cyanidin 3-O-beta-D-glucoside 5-O-(6-coumaroyl-beta-D-glucoside) + CoA | cytosol | - | JJD26997_RS05540 | -
Malonyl-CoA:anthranilate N-malonyltransferase | anthranilate + Malonyl-CoA <-> CoA + N-Malonylanthranilate | cytosol | - | JJD26997_RS09065 | -
S-adenosyl-L-methionine:16-methoxy-2,3-dihydro-3-hydroxytabersonine N-methyltransferase | 16-Methoxy-2,3-dihydro-3-hydroxytabersonine + S-Adenosyl-L-methionine <-> S-Adenosyl-L-homocysteine + Deacetoxyvindoline + H+ | cytosol | - | WP_011990686.1 or JJD26997_RS07745 | -
S-Adenosyl-L-methionine:5,7,4-trihydroxyflavone 4-O-methyltransferase | S-Adenosyl-L-methionine + Apigenin <-> Acacetin + S-Adenosyl-L-homocysteine + H+ | cytosol | - | JJD26997_RS02525 | -
(R)-mandelate:NAD+ 2-oxidoreductase | NAD+ + (R)-Mandelate <-> Benzoylformate + H+ + NADH | cytosol | - | WP_011990004.1 or JJD26997_RS03540 | -
(R)-(+)-Citronellal:NAD+ Oxidoreductase | H2O + NAD+ + (R)-(+)-Citronellal <-> Citronellate + 2 H+ + NADH | cytosol | - | JJD26997_RS03540 or WP_011990004.1 | -
(S)-(-)-Citronellal:NAD+ Oxidoreductase | H2O + NAD+ + (S)-3,7-Dimethyloct-6-enal <-> Citronellate + 2 H+ + NADH | cytosol | - | WP_011990004.1 or JJD26997_RS03540 | -
violaxanthin-neoxanthin isomerase (epoxide-opening) | Violaxanthin <-> Neoxanthin | cytosol | - | WP_011990022.1 | -
violaxanthin-neoxanthin isomerase (epoxide-opening) | 9-cis-Neoxanthin <-> 9-cis-Violaxanthin | cytosol | - | WP_011990022.1 | -

Genes: WP_011990827.1, JJD26997_RS05540, JJD26997_RS09065, WP_011990686.1, JJD26997_RS07745, WP_011990004.1, JJD26997_RS03540, JJD26997_RS02525, WP_011990022.1